NAD metabolism in Escherichia coli DEC2A
Subsystem of AGORA2 Escherichia coli DEC2A, a genome-scale metabolic model of Escherichia coli DEC2A, version 2.01. It holds 22 reactions and 30 genes.

- L-aspartate + Water + O2 -> Hydrogen peroxide + Ammonium + Oxaloacetate in the cytosol. L-aspartate oxidase (EC 1.4.3.16), encoded by WP_001094401.1 or BD68_RS08785.
- L-aspartate + Fumarate -> proton + Iminoaspartate + Succinate in the cytosol. L-aspartate oxidase (EC 1.4.3.16), no gene assigned.
- Dihydroxyacetone phosphate + Iminoaspartate -> 2 Water + hydrogenphosphate + quinolinate(2-) in the cytosol. quinolinate synthase (EC 4.1.99.-), encoded by 868138.3.1023.peg.
- 2 proton + 5-Phospho-alpha-D-ribose 1-diphosphate + quinolinate(2-) -> Carbon dioxide + Nicotinate D-ribonucleotide + Diphosphate in the cytosol. Nicotinate-Nucleotide Diphosphorylase (Carboxylating) (EC 2.4.2.19), encoded by 868138.3.362.peg.
- ATP + proton + Nicotinate D-ribonucleotide -> Deamino-NAD+ + Diphosphate in the cytosol. Nicotinate-Nucleotide Adenylyltransferase (EC 2.7.7.1, 2.7.7.18), encoded by 868138.3.931.peg.
- ATP + Deamino-NAD+ + Ammonium -> AMP + proton + Nicotinamide adenine dinucleotide + Diphosphate in the cytosol. NAD synthase (nh3) (EC 6.3.1.5, 6.3.5.1), encoded by 868138.3.2177.peg.
- ATP + Deamino-NAD+ + L-glutamine + Water -> AMP + L-glutamate + proton + Nicotinamide adenine dinucleotide + Diphosphate in the cytosol. NAD Synthase (Glutamine-Hydrolysing) (EC 6.3.5.1), encoded by WP_001410418.1.
- Deamino-NAD+ + Water <-> AMP + 2 proton + Nicotinate D-ribonucleotide in the cytosol. Deamino-NAD+ Nucleotidohydrolase (EC 3.6.1.9), encoded by WP_001370736.1.
- 5,6-Dimethylbenzimidazole + Nicotinate D-ribonucleotide -> N1-(5-Phospho-alpha-D-ribosyl)-5,6-dimethylbenzimidazole + proton + Nicotinate in the cytosol. Nicotinate-nucleotide dimethylbenzimidazole phosphoribosyltransferase (EC 2.4.2.21), encoded by BD68_RS11615 or WP_001166145.1.
- proton + Nicotinate + 5-Phospho-alpha-D-ribose 1-diphosphate -> Nicotinate D-ribonucleotide + Diphosphate in the cytosol. NAPRTase (EC 2.4.2.11), encoded by WP_001304764.1 or BD68_RS16680.
- Water + Nicotinate D-ribonucleotide -> Nicotinate D-ribonucleoside + hydrogenphosphate in the cytosol. Nicotinate D-Ribonucleotide Phosphohydrolase (EC 3.1.3.-, 3.1.3.5), encoded by BD68_RS18910 or BD68_RS01950 or BD68_RS01940 or BD68_RS01955.
- proton + Nicotinate + alpha-D-Ribose 1-phosphate <-> Nicotinate D-ribonucleoside + hydrogenphosphate in the cytosol. nucleotide phosphatase (EC 2.4.2.1), encoded by BD68_RS21445 or (WP_000224879.1 or WP_000283878.1).
- L-aspartate + O2 -> Hydrogen peroxide + proton + Iminoaspartate in the cytosol. L-aspartate oxidase (EC 1.4.3.16), encoded by 868138.3.3121.peg.
- Water + Nicotinamide adenine dinucleotide -> AMP + 2 proton + NMN in the cytosol. NAD diphosphatase (EC 3.6.1.22, 3.6.1.9), encoded by WP_001370736.1.
- ATP + proton + NMN -> Nicotinamide adenine dinucleotide + Diphosphate in the cytosol. nicotinamide-nucleotide adenylyltransferase (EC 2.7.7.1, 2.7.7.18), encoded by BD68_RS21415 or BD68_RS18305.
- ADP + proton + NMN -> ATP + N-Ribosylnicotinamide in the cytosol. NMN phosphatase (EC 3.1.3.2), encoded by BD68_RS21415 or BD68_RS21255.
- hydrogenphosphate + N-Ribosylnicotinamide <-> proton + Nicotinamide + alpha-D-Ribose 1-phosphate in the cytosol. Purine-Nucleoside Phosphorylase (EC 2.4.2.-, 2.4.2.1), encoded by BD68_RS21445 or (WP_000283878.1 or WP_000224879.1).
- Water + Nicotinamide -> Nicotinate + Ammonium in the cytosol. nicotinamidase (EC 3.5.1.19), encoded by BD68_RS12860.
- ATP + Nicotinamide adenine dinucleotide -> ADP + proton + Nicotinamide adenine dinucleotide phosphate in the cytosol. NAD Kinase (EC 2.7.1.23), encoded by BD68_RS06450.
- dTTP + Nicotinamide adenine dinucleotide -> dTDP + proton + Nicotinamide adenine dinucleotide phosphate in the cytosol. NAD kinase (dTTP) (EC 2.7.1.23), encoded by BD68_RS06450.
- Water + Nicotinamide adenine dinucleotide phosphate -> Nicotinamide adenine dinucleotide + hydrogenphosphate in the cytosol. NADP phosphatase (EC 3.1.3.-, 3.1.3.1, 3.1.3.2), encoded by WP_001298457.1.
- Nicotinamide adenine dinucleotide + Nicotinamide adenine dinucleotide phosphate - reduced <-> Nicotinamide adenine dinucleotide - reduced + Nicotinamide adenine dinucleotide phosphate in the cytosol. NAD(P) transhydrogenase (B-specific) (EC 1.6.1.1), encoded by (WP_001120802.1 or BD68_RS01820) or BD68_RS13655 or BD68_RS13660.

Genes: WP_001094401.1, BD68_RS08785, 868138.3.3121.peg, WP_001370736.1, BD68_RS06450, WP_001298457.1, 868138.3.2177.peg, WP_001410418.1, WP_001304764.1, BD68_RS16680, BD68_RS21415, BD68_RS18305, BD68_RS21255, BD68_RS12860, 868138.3.931.peg, BD68_RS11615, WP_001166145.1, 868138.3.362.peg, BD68_RS21445, WP_000224879.1, WP_000283878.1, BD68_RS18910, BD68_RS01950, BD68_RS01940, BD68_RS01955, 868138.3.1023.peg, WP_001120802.1, BD68_RS01820, BD68_RS13655, BD68_RS13660